One subsystem of Hyphomicrobium-nitrativorans (paromita98/RECONSTRUCTION-OF-GENOME-SCALE-METABOLIC-MODEL), a genome-scale metabolic model of Hyphomicrobium nitrativorans: 3 reactions and 6 genes.

1. ATP phosphohydrolase (protein-secreting), EC 7.1.2.2, 3.6.3.14
   H2O + ATP -> H+ + ADP + Phosphate  (cytosol)
   Genes: NC_022997_1_518634_520154 or NC_022997_1_2006866_2005238 or NC_022997_1_491681_490935 or NC_022997_1_75925_74909

2. Maltose-ABC transport, EC 3.6.3.18, 3.6.3.19, 3.A.1.1.-
   H2O [cytosol] + ATP [cytosol] + Maltose [extracellular space] -> H+ [cytosol] + ADP [cytosol] + Phosphate [cytosol] + Maltose [cytosol]
   Genes: NC_022997_1_2181535_2182620 or NC_022997_1_3434062_3432998

3. ATP phosphohydrolase (disaccharide-importing), EC 3.6.3.18, 7.5.2.2
   H2O [cytosol] + ATP [cytosol] + Amylotriose [extracellular space] -> H+ [cytosol] + ADP [cytosol] + Phosphate [cytosol] + Amylotriose [cytosol]
   Genes: NC_022997_1_2181535_2182620

Subsystem: EXC-STARCH-N27